Oxidative Phosphorylation in Proteus mirabilis HI4320
Subsystem of EMBL GEMs Proteus mirabilis HI4320, a genome-scale metabolic model of Proteus mirabilis HI4320. It holds 55 reactions and 72 genes.
The model file names no subsystems; reactions are grouped by the subsystem or pathway that their identifiers have in BiGG, VMH, KEGG or MetaCyc, so a group may be only a fragment of its pathway.

1. ATP synthase (four protons for one ATP) (periplasm), EC 3.6.3.14
   ADP [cytosol] + Phosphate [cytosol] + 4 H+ [periplasm] → ATP [cytosol] + 3 H+ [cytosol] + H2O [cytosol]
   Genes: (PMI_RS15180 and atpD and atpG and atpA and atpH and atpF and atpE and atpB) or (PMI_RS15180 and atpD and atpG and atpA and atpH and atpF and atpE and atpB and atpI)

2. Cytochrome oxidase bd (ubiquinol-8: 2 protons)
   2 H+ [cytosol] + 0.5 O2 [cytosol] + Ubiquinol-8 [cytosol] → H2O [cytosol] + Ubiquinone-8 [cytosol] + 2 H+ [extracellular space]
   Genes: cydA and cydB

3. Cytochrome oxidase bd (ubiquinol-8: 2 protons) (periplasm)
   2 H+ [cytosol] + 0.5 O2 [cytosol] + Ubiquinol-8 [cytosol] → H2O [cytosol] + Ubiquinone-8 [cytosol] + 2 H+ [periplasm]
   Genes: (cydA and cydB) or (PMI_RS06940 and cydB)

4. Cytochrome oxidase bo3 (ubiquinol-8: 2.5 protons)
   2.5 H+ [cytosol] + 0.5 O2 [cytosol] + Ubiquinol-8 [cytosol] → H2O [cytosol] + Ubiquinone-8 [cytosol] + 2.5 H+ [extracellular space]
   Genes: cyoA and PMI_RS00510 and PMI_RS00505 and cyoB

5. Cytochrome oxidase bo3 (ubiquinol-8: 4 protons) (periplasm)
   4 H+ [cytosol] + 0.5 O2 [cytosol] + Ubiquinol-8 [cytosol] → H2O [cytosol] + Ubiquinone-8 [cytosol] + 4 H+ [periplasm]
   Genes: cyoA and PMI_RS00510 and PMI_RS00505 and cyoB

6. Formate dehydrogenase (quinone-8: 2 protons), EC 1.2.2.1
   Formate [cytosol] + 3 H+ [cytosol] + Ubiquinone-8 [cytosol] → CO2 [cytosol] + Ubiquinol-8 [cytosol] + 2 H+ [extracellular space]
   Genes: fdhF or (fdxH and fdoI and fdnG)

7. Formate dehydrogenase (quinone-8) (periplasm)
   2 H+ [cytosol] + Ubiquinone-8 [cytosol] + Formate [periplasm] → Ubiquinol-8 [cytosol] + CO2 [periplasm] + H+ [periplasm]
   Genes: (fdxH and fdoI) or (fdoI and fdnG) or (fdxH and fdoI and fdnG)

8. Formate dehydrogenase (quinone-8) (periplasm), EC 1.2.2.1
   2 H+ [cytosol] + Ubiquinone-8 [cytosol] + Formate [periplasm] → CO2 [cytosol] + Ubiquinol-8 [cytosol] + H+ [periplasm]
   Genes: fdxH and fdoI and fdnG

9. Glycerol-3-phosphate dehydrogenase (ubiquinone-8)
   Glycerol 3-phosphate + Ubiquinone-8 → Dihydroxyacetone phosphate + Ubiquinol-8  (cytosol)
   Genes: glpD or (glpC and glpB)

10. Glucose dehydrogenase (ubiquinone-8 as acceptor)
   Ubiquinone-8 [cytosol] + D-Glucose [extracellular space] + H2O [extracellular space] → Ubiquinol-8 [cytosol] + D-Gluconate [extracellular space] + H+ [extracellular space]
   Genes: PMI_RS08695

11. Glucose dehydrogenase (ubiquinone-8 as acceptor) (periplasm)
   Ubiquinone-8 [cytosol] + D-Glucose [periplasm] + H2O [periplasm] → Ubiquinol-8 [cytosol] + D-Gluconate [periplasm] + H+ [periplasm]
   Genes: PMI_RS08695

12. Hydrogenase (ubiquinone-8: 2 protons)
   2 H+ [cytosol] + H2 [cytosol] + Ubiquinone-8 [cytosol] → Ubiquinol-8 [cytosol] + 2 H+ [extracellular space]
   Genes: hybO and hybC

13. Hydrogenase (ubiquinone-8: 2 protons) (periplasm)
   2 H+ [cytosol] + H2 [cytosol] + Ubiquinone-8 [cytosol] → Ubiquinol-8 [cytosol] + 2 H+ [periplasm]
   Genes: (hybO and hybC) or (hybB and hybA and hybO and hybC)

14. D-lactate dehydrogenase
   D-Lactate + Ubiquinone-8 → Pyruvate + Ubiquinol-8  (cytosol)
   Genes: dld

15. Pyruvate oxidase
   H2O + Pyruvate + Ubiquinone-8 → Acetate + CO2 + Ubiquinol-8  (cytosol)
   Genes: poxB

16. L-Lactate dehydrogenase (ubiquinone), EC 1.1.2.3
   L-Lactate + Ubiquinone-8 → Pyruvate + Ubiquinol-8  (cytosol)
   Genes: PMI_RS09545 and PMI_RS09550 and PMI_RS15065

17. NADH dehydrogenase (ubiquinone-8 & 3 protons), EC 1.6.5.3
   4 H+ [cytosol] + Nicotinamide adenine dinucleotide - reduced [cytosol] + Ubiquinone-8 [cytosol] → Nicotinamide adenine dinucleotide [cytosol] + Ubiquinol-8 [cytosol] + 3 H+ [extracellular space]
   Genes: nuoM and nuoK and nuoJ and nuoI and nuoH and nuoF and nuoE and nuoC and PMI_RS08640 and PMI_RS08645 and WP_004248389.1 and nuoN and nuoL

18. NADH dehydrogenase (ubiquinone-8 & 3 protons) (periplasm), EC 1.6.5.3
   4 H+ [cytosol] + Nicotinamide adenine dinucleotide - reduced [cytosol] + Ubiquinone-8 [cytosol] → Nicotinamide adenine dinucleotide [cytosol] + Ubiquinol-8 [cytosol] + 3 H+ [periplasm]
   Genes: nuoM and nuoK and nuoJ and nuoI and nuoH and nuoF and nuoE and nuoC and PMI_RS08640 and PMI_RS08645 and WP_004248389.1 and nuoN and nuoL

19. NADH dehydrogenase (ubiquinone-8 )
   H+ + Nicotinamide adenine dinucleotide - reduced + Ubiquinone-8 → Nicotinamide adenine dinucleotide + Ubiquinol-8  (cytosol)
   Genes: PMI_RS04295

20. NADPH Quinone Reductase (Ubiquinone-8)
   H+ + Nicotinamide adenine dinucleotide phosphate - reduced + Ubiquinone-8 → Nicotinamide adenine dinucleotide phosphate + Ubiquinol-8  (cytosol)
   Genes: PMI_RS13505 or PMI_RS09530

21. NAD transhydrogenase, EC 1.6.1.3
   Nicotinamide adenine dinucleotide + Nicotinamide adenine dinucleotide phosphate - reduced → Nicotinamide adenine dinucleotide - reduced + Nicotinamide adenine dinucleotide phosphate  (cytosol)
   Genes: sthA or (pntA and pntB)

22. Nitrate reductase (Ubiquinol-8)
   2 H+ [cytosol] + Nitrate [cytosol] + Ubiquinol-8 [cytosol] → H2O [cytosol] + Nitrite [cytosol] + Ubiquinone-8 [cytosol] + 2 H+ [extracellular space]
   Genes: WP_004245425.1 and narH and PMI_RS17765 and narI

23. Nitrite Reductase (NADH), EC 1.7.1.4
   5 H+ + 3 Nicotinamide adenine dinucleotide - reduced + Nitrite → 2 H2O + 3 Nicotinamide adenine dinucleotide + Ammonium  (cytosol)
   Genes: nirD and nirB

24. Nitrate reductase (Ubiquinol-8) (periplasm)
   2 H+ [cytosol] + Nitrate [cytosol] + Ubiquinol-8 [cytosol] → H2O [cytosol] + Nitrite [cytosol] + Ubiquinone-8 [cytosol] + 2 H+ [periplasm]
   Genes: WP_004245425.1 and narH and PMI_RS17765 and narI

25. Succinate dehyrdogenase
   Flavin adenine dinucleotide reduced + Ubiquinone-8 → Flavin adenine dinucleotide oxidized + Ubiquinol-8  (cytosol)
   Genes: WP_004244414.1 and sdhA and PMI_RS02795 and sdhD

26. NAD(P) transhydrogenase, EC 1.6.1.1
   Nicotinamide adenine dinucleotide - reduced [cytosol] + Nicotinamide adenine dinucleotide phosphate [cytosol] + 2 H+ [extracellular space] → 2 H+ [cytosol] + Nicotinamide adenine dinucleotide [cytosol] + Nicotinamide adenine dinucleotide phosphate - reduced [cytosol]
   Genes: pntA and pntB

27. NAD(P) transhydrogenase (periplasm), EC 1.6.1.1
   Nicotinamide adenine dinucleotide - reduced [cytosol] + Nicotinamide adenine dinucleotide phosphate [cytosol] + 2 H+ [periplasm] → 2 H+ [cytosol] + Nicotinamide adenine dinucleotide [cytosol] + Nicotinamide adenine dinucleotide phosphate - reduced [cytosol]
   Genes: pntA and pntB

28. Thioredoxin reductase (NADPH), EC 1.8.1.9
   H+ + Nicotinamide adenine dinucleotide phosphate - reduced + Oxidized thioredoxin → Nicotinamide adenine dinucleotide phosphate + Reduced thioredoxin  (cytosol)
   Genes: trxB or ahpF or (trxA and trxB) or (trxB and PMI_RS02175)

29. Crotonobetainyl-CoA: carnitine CoA transferase, EC 2.8.3.21
   L-Carnitine + Crotonobetainyl-CoA ⇌ L-Carnitinyl-CoA + Crotonobetaine  (cytosol)
   Genes: caiB

30. Carnityl-CoA dehydratse, EC 4.2.1.149
   L-Carnitinyl-CoA ⇌ Crotonobetainyl-CoA + H2O  (cytosol)
   Genes: caiD

31. Cytochrome oxidase bd (menaquinol-8: 2 protons) (periplasm)
   2 H+ [cytosol] + Menaquinol 8 [cytosol] + 0.5 O2 [cytosol] → H2O [cytosol] + Menaquinone 8 [cytosol] + 2 H+ [periplasm]
   Genes: cydA and cydB

32. Formate Dehydrogenase (menaquinone-8: 2 protons), EC 1.2.2.1
   Formate [cytosol] + 3 H+ [cytosol] + Menaquinone 8 [cytosol] → CO2 [cytosol] + Menaquinol 8 [cytosol] + 2 H+ [extracellular space]
   Genes: fdxH and fdoI and fdnG

33. Nitrate reductase (Menaquinol-8)
   2 H+ [cytosol] + Menaquinol 8 [cytosol] + Nitrate [cytosol] → H2O [cytosol] + Menaquinone 8 [cytosol] + Nitrite [cytosol] + 2 H+ [extracellular space]
   Genes: WP_004245425.1 and narH and PMI_RS17765 and narI

34. Formate Dehydrogenase (menaquinone-8) (periplasm)
   2 H+ [cytosol] + Menaquinone 8 [cytosol] + Formate [periplasm] → Menaquinol 8 [cytosol] + CO2 [periplasm] + H+ [periplasm]
   Genes: (fdxH and fdoI) or (fdxH and fdoI and fdnG)

35. Nitrate reductase (Menaquinol-8) (periplasm)
   2 H+ [cytosol] + Menaquinol 8 [cytosol] + Nitrate [cytosol] → H2O [cytosol] + Menaquinone 8 [cytosol] + Nitrite [cytosol] + 2 H+ [periplasm]
   Genes: WP_004245425.1 and narH and PMI_RS17765 and narI

36. Formate Dehydrogenase (menaquinone-8) (periplasm), EC 1.2.2.1
   2 H+ [cytosol] + Menaquinone 8 [cytosol] + Formate [periplasm] → CO2 [cytosol] + Menaquinol 8 [cytosol] + H+ [periplasm]
   Genes: fdxH and fdoI and fdnG

37. Tetrathionate Dehydrogenase menaquinone 8  periplasm
   Menaquinol 8 [cytosol] + Tetrathionate [periplasm] → Menaquinone 8 [cytosol] + 2 H+ [periplasm] + 2 Thiosulfate [periplasm]

38. Glycerol-3-phosphate dehydrogenase (menaquinone-8)
   Glycerol 3-phosphate + Menaquinone 8 → Dihydroxyacetone phosphate + Menaquinol 8  (cytosol)
   Genes: glpC and glpB

39. Hydrogenase (menaquinone8: 2 protons) (periplasm)
   2 H+ [cytosol] + H2 [cytosol] + Menaquinone 8 [cytosol] → Menaquinol 8 [cytosol] + 2 H+ [periplasm]
   Genes: (hybO and hybC) or (hybB and hybA and hybO and hybC)

40. L-Lactate dehydrogenase (menaquinone), EC 1.1.2.3
   L-Lactate + Menaquinone 8 → Menaquinol 8 + Pyruvate  (cytosol)
   Genes: PMI_RS09545 and PMI_RS09550 and PMI_RS15065

41. NADH dehydrogenase (menaquinone-8 & 0 protons)
   H+ + Menaquinone 8 + Nicotinamide adenine dinucleotide - reduced → Menaquinol 8 + Nicotinamide adenine dinucleotide  (cytosol)
   Genes: PMI_RS04295

42. NADH dehydrogenase (menaquinone-8 & 3 protons) (periplasm), EC 1.6.5.3
   4 H+ [cytosol] + Menaquinone 8 [cytosol] + Nicotinamide adenine dinucleotide - reduced [cytosol] → Menaquinol 8 [cytosol] + Nicotinamide adenine dinucleotide [cytosol] + 3 H+ [periplasm]
   Genes: nuoM and nuoK and nuoJ and nuoI and nuoH and nuoF and nuoE and nuoC and PMI_RS08640 and PMI_RS08645 and WP_004248389.1 and nuoN and nuoL

43. NADH dehydrogenase (menaquinone-8 & 2 protons), EC 1.6.5.3
   3 H+ [cytosol] + Menaquinone 8 [cytosol] + Nicotinamide adenine dinucleotide - reduced [cytosol] → Menaquinol 8 [cytosol] + Nicotinamide adenine dinucleotide [cytosol] + 2 H+ [extracellular space]
   Genes: nuoM and nuoK and nuoJ and nuoI and nuoH and nuoF and nuoE and nuoC and PMI_RS08640 and PMI_RS08645 and WP_004248389.1 and nuoN and nuoL

44. NADPH Quinone Reductase (Menaquinone-8)
   H+ + Menaquinone 8 + Nicotinamide adenine dinucleotide phosphate - reduced → Menaquinol 8 + Nicotinamide adenine dinucleotide phosphate  (cytosol)
   Genes: PMI_RS09530

45. Dimethyl sulfoxide reductase (Demethylmenaquinol 8) (periplasm)
   2-Demethylmenaquinol 8 [cytosol] + Dimethyl sulfoxide [periplasm] → 2-Demethylmenaquinone 8 [cytosol] + Dimethyl sulfide [periplasm] + H2O [periplasm]

46. Glycerol-3-phosphate dehydrogenase (demethylmenaquinone-8), EC 1.1.99.5
   2-Demethylmenaquinone 8 + Glycerol 3-phosphate → 2-Demethylmenaquinol 8 + Dihydroxyacetone phosphate  (cytosol)
   Genes: glpC and glpB

47. Trimethylamine N-oxide reductase (demethylmenaquinol 8) (periplasm)
   2-Demethylmenaquinol 8 [cytosol] + H+ [periplasm] + Trimethylamine N-oxide [periplasm] → 2-Demethylmenaquinone 8 [cytosol] + H2O [periplasm] + Trimethylamine [periplasm]

48. Hydrogenase (Demethylmenaquinone-8: 2 protons), EC 1.18.99.1
   2-Demethylmenaquinone 8 [cytosol] + 2 H+ [cytosol] + H2 [cytosol] → 2-Demethylmenaquinol 8 [cytosol] + 2 H+ [extracellular space]
   Genes: hybO and hybC

49. Hydrogenase (Demethylmenaquinone-8: 2 protons) (periplasm), EC 1.18.99.1
   2-Demethylmenaquinone 8 [cytosol] + 2 H+ [cytosol] + H2 [cytosol] → 2-Demethylmenaquinol 8 [cytosol] + 2 H+ [periplasm]
   Genes: (hybO and hybC) or (hybB and hybA and hybO and hybC)

50. NADH dehydrogenase (demethylmenaquinone-8 & 3 protons) (periplasm), EC 1.6.5.3
   2-Demethylmenaquinone 8 [cytosol] + 4 H+ [cytosol] + Nicotinamide adenine dinucleotide - reduced [cytosol] → 2-Demethylmenaquinol 8 [cytosol] + Nicotinamide adenine dinucleotide [cytosol] + 3 H+ [periplasm]
   Genes: nuoM and nuoK and nuoJ and nuoI and nuoH and nuoF and nuoE and nuoC and PMI_RS08640 and PMI_RS08645 and WP_004248389.1 and nuoN and nuoL

51. NADH dehydrogenase (demethylmenaquinone-8 & 2.8 protons), EC 1.6.5.3
   2-Demethylmenaquinone 8 [cytosol] + 3.8 H+ [cytosol] + Nicotinamide adenine dinucleotide - reduced [cytosol] → 2-Demethylmenaquinol 8 [cytosol] + Nicotinamide adenine dinucleotide [cytosol] + 2.8 H+ [extracellular space]
   Genes: nuoM and nuoK and nuoJ and nuoI and nuoH and nuoF and nuoE and nuoC and PMI_RS08640 and PMI_RS08645 and WP_004248389.1 and nuoN and nuoL

52. NADH dehydrogenase (demethylmenaquinone-8 & 0 protons)
   2-Demethylmenaquinone 8 + H+ + Nicotinamide adenine dinucleotide - reduced → 2-Demethylmenaquinol 8 + Nicotinamide adenine dinucleotide  (cytosol)
   Genes: PMI_RS04295

53. NADPH Quinone Reductase (2-Demethylmenaquinone-8)
   2-Demethylmenaquinone 8 + H+ + Nicotinamide adenine dinucleotide phosphate - reduced → 2-Demethylmenaquinol 8 + Nicotinamide adenine dinucleotide phosphate  (cytosol)
   Genes: PMI_RS09530

54. Fumarate reductase
   Fumarate + Ubiquinol-8 → Ubiquinone-8 + Succinate  (cytosol)
   Genes: frdC and frdD and PMI_RS17845 and frdA

55. Succinate dehydrogenase (irreversible)
   Ubiquinone-8 + Succinate → Fumarate + Ubiquinol-8  (cytosol)
   Genes: WP_004244414.1 and sdhA and PMI_RS02795 and sdhD

Genes: PMI_RS15180, atpD, atpG, atpA, atpH, atpF, atpE, atpB, atpI, caiB, caiD, cydA, cydB, PMI_RS06940, cyoA, PMI_RS00510, PMI_RS00505, cyoB, fdhF, fdxH, fdoI, fdnG, frdC, frdD, PMI_RS17845, frdA, glpD, glpC, glpB, PMI_RS08695, hybO, hybC, hybB, hybA, dld, PMI_RS09545, PMI_RS09550, PMI_RS15065, PMI_RS04295, nuoM, nuoK, nuoJ, nuoI, nuoH, nuoF, nuoE, nuoC, PMI_RS08640, PMI_RS08645, WP_004248389.1, nuoN, nuoL, PMI_RS13505, PMI_RS09530, sthA, pntA, pntB, WP_004245425.1, narH, PMI_RS17765, narI, nirD, nirB, poxB, WP_004244414.1, sdhA, PMI_RS02795, sdhD, trxB, ahpF, trxA, PMI_RS02175